Fructose and mannose metabolism in Streptococcus mitis SK1080
Subsystem of AGORA2 Streptococcus mitis SK1080, a genome-scale metabolic model of Streptococcus mitis SK1080, version 2.01. It holds 13 reactions and 25 genes.

1. ATP:erythritol 4-phosphotransferase
   ATP + Erythritol <=> ADP + D-Erythritol 4-phosphate  (cytosol)
   Genes: HMPREF9957_RS11565 or WP_000076786.1

2. L-fucose isomerase, EC 5.3.1.25
   L-fucose <=> L-fuculose  (cytosol)
   Genes: WP_000614275.1 or HMPREF9957_RS09300
   MetaNetX MNXR2192

3. L-fuculokinase, EC 2.7.1.51
   ATP + L-fuculose => ADP + L-Fuculose 1-phosphate + H+  (cytosol)
   Genes: HMPREF9957_RS11495
   MetaNetX MNXR2193

4. Fucokinase, EC 2.7.1.52
   ATP + L-fucose => ADP + L-Fucose 1-phosphate + H+  (cytosol)
   Genes: HMPREF9957_RS10575 or WP_000640810.1
   MetaNetX MNXR99595

5. Hexokinase (D-Mannose:ATP), EC 2.7.1.1, 2.7.1.7
   ATP + D-Mannose => ADP + H+ + D-Mannose 6-phosphate  (cytosol)
   Rhea 11031; KEGG R01326; MetaNetX MNXR95795

6. Mannose-6-Phosphate Isomerase, EC 5.3.1.8
   D-Mannose 6-phosphate <=> D-Fructose 6-phosphate  (cytosol)
   Genes: WP_001294274.1 or HMPREF9957_RS10300
   KEGG R01819; MetaNetX MNXR101382

7. Alpha-galactosidase (EC 3.2.1.22)
   H2O + mannotriose (beta-1,4) <=> D-Galactose + Melibiose  (cytosol)
   Genes: WP_000618150.1 or HMPREF9957_RS04705
   MetaNetX MNXR79744

8. salicylaldehyde:NAD+ oxidoreductase
   H2O + NAD+ + Salicylaldehyde <=> 2 H+ + NADH + Salicylic acid, o-Hydroxybenzoic acid  (cytosol)
   Genes: WP_000542462.1 or HMPREF9957_RS05760

9. xylose isomerase, EC 5.3.1.5
   D-glucose <=> D-Fructose  (cytosol)
   Genes: KK076_RS00970 [WP_000018268.1] or HMPREF9957_RS11365
   MetaNetX MNXR93649

10. Hexokinase (D-Fructose:ATP), EC 2.7.1.1, 2.7.1.4
   ATP + D-Fructose => ADP + D-Fructose 6-phosphate + H+  (cytosol)
   Genes: WP_000164309.1 or HMPREF9957_RS09515
   KEGG R00867; MetaNetX MNXR100614

11. Ketohexokinase, EC 2.7.1.3
   ATP + D-Fructose => ADP + D-Fructose 1-phosphate + H+  (cytosol)
   Genes: HMPREF9957_RS05075
   Rhea 18148; KEGG R00866; MetaNetX MNXR100936

12. D-Fructose 1-Phosphate D-Glyceraldehyde-3-Phosphate-Lyase, EC 4.1.2.13
   D-Fructose 1-phosphate <=> Dihydroxyacetone phosphate + D-Glyceraldehyde  (cytosol)
   Genes: HMPREF9957_RS12075
   Rhea 30854; KEGG R02568; MetaNetX MNXR99460

13. Triokinase, EC 2.7.1.28
   ATP + D-Glyceraldehyde => ADP + Glyceraldehyde 3-phosphate + H+  (cytosol)
   Genes: HMPREF9957_RS03030 or WP_000706390.1 or HMPREF9957_RS05465 or HMPREF9957_RS04020 or HMPREF9957_RS09360 or HMPREF9957_RS11650
   KEGG R01059; MetaNetX MNXR104940

Genes: HMPREF9957_RS11565, WP_000076786.1, HMPREF9957_RS12075, WP_000614275.1, HMPREF9957_RS09300, HMPREF9957_RS11495, HMPREF9957_RS10575, WP_000640810.1, WP_000164309.1, HMPREF9957_RS09515, HMPREF9957_RS05075, WP_001294274.1, HMPREF9957_RS10300, WP_000618150.1, HMPREF9957_RS04705, WP_000542462.1, HMPREF9957_RS05760, HMPREF9957_RS03030, WP_000706390.1, HMPREF9957_RS05465, HMPREF9957_RS04020, HMPREF9957_RS09360, HMPREF9957_RS11650, KK076_RS00970, HMPREF9957_RS11365